Squalene and cholesterol synthesis in Staphylococcus xylosus DMB3-Bh1
Subsystem of AGORA 1.03 Staphylococcus xylosus DMB3-Bh1, a genome-scale metabolic model of Staphylococcus xylosus DMB3-Bh1. It holds 6 reactions and 8 genes.

reaction | equation | compartment | EC | gene rule | PMID
Hydroxymethylglutaryl CoA reductase (ir) | 2 H+ + Hydroxymethylglutaryl-CoA + 2 NADH => CoA + (R)-mevalonate + 2 NAD+ | cytosol | - | g.245259.CDS.134 | -
Mevalonate Kinase (ATP) Cytosol | ATP + (R)-mevalonate => (R)-5-phosphonatomevalonate(3-) + ADP + H+ | cytosol | - | g.245259.CDS.2266 or g.245259.CDS.937 | -
Phosphomevalonate Kinase, Cytosol | (R)-5-phosphonatomevalonate(3-) + ATP => (R)-5-Diphosphomevalonate + ADP | cytosol | - | g.245259.CDS.2385 | -
Diphosphomevalonate Decarboxylase, Cytosol | (R)-5-Diphosphomevalonate + ATP => ADP + CO2 + Isopentenyl diphosphate + phosphate | cytosol | - | g.245259.CDS.2316 | -
Isopentenyl-Diphosphate D-Isomerase | Isopentenyl diphosphate <=> Dimethylallyl diphosphate | cytosol | 5.3.3.2 | g.245259.CDS.194 or g.245259.CDS.267 | -
Hydroxymethylglutaryl CoA synthase | CoA + H+ + Hydroxymethylglutaryl-CoA <=> Acetoacetyl-CoA + Acetyl-CoA + H2O | cytosol | 2.3.3.10 | g.245259.CDS.125 | -